Pathway: Metabolic pathways - Harpegnathos saltator (Jerdon's jumping ant) (part 2 of 9)
KEGG pathway hst01100
Organism: Harpegnathos saltator (Jerdon's jumping ant) (Eukaryotes > Animals > Insects > Hymenoptera)
Derived from the reference map by orthology, which does not show that the pathway is active here.

[Pentose phosphate pathway (Pentose phosphate cycle) (module M00004, complete in this genome)]
Step 3: 6-Phospho-D-gluconate <=> D-Ribulose 5-phosphate. 6-Phospho-D-gluconate + NADP+ <=> D-Ribulose 5-phosphate + CO2 + NADPH + H+ (R01528, EC 1.1.1.44). Catalysed by 6-phosphogluconate dehydrogenase: Pgd (105185900). Alternatively: 6-Phospho-D-gluconate + NAD+ <=> D-Ribulose 5-phosphate + CO2 + NADH + H+ (R10221, EC 1.1.1.343). Catalysed by 6-phosphogluconate dehydrogenase: Pgd.
Step 4: D-Ribulose 5-phosphate <=> D-Xylulose 5-phosphate (R01529, EC 5.1.3.1). Catalysed by ribulose-phosphate 3-epimerase: Rpe (105184005).
Step 5: From the product of step 3: D-Ribulose 5-phosphate <=> D-Ribose 5-phosphate. D-Ribose 5-phosphate <=> D-Ribulose 5-phosphate (R01056, EC 5.3.1.6). Catalysed by ribose 5-phosphate isomerase A: Rpi (105183265).
Step 6: D-Ribose 5-phosphate + D-Xylulose 5-phosphate <=> Sedoheptulose 7-phosphate + D-Glyceraldehyde 3-phosphate. Sedoheptulose 7-phosphate + D-Glyceraldehyde 3-phosphate <=> D-Ribose 5-phosphate + D-Xylulose 5-phosphate (R01641, EC 2.2.1.1). Catalysed by transketolase: 105189699.
Step 7: Sedoheptulose 7-phosphate + D-Glyceraldehyde 3-phosphate <=> D-Erythrose 4-phosphate + D-Fructose 6-phosphate (R08575, EC 2.2.1.2). Catalysed by transaldolase: Taldo (105191604).
Step 8: D-Erythrose 4-phosphate + D-Xylulose 5-phosphate <=> D-Fructose 6-phosphate + D-Glyceraldehyde 3-phosphate. D-Fructose 6-phosphate + D-Glyceraldehyde 3-phosphate <=> D-Erythrose 4-phosphate + D-Xylulose 5-phosphate (R01067, EC 2.2.1.1). Catalysed by transketolase: 105189699.
Step 9: D-Fructose 6-phosphate <=> alpha-D-Glucose 6-phosphate. alpha-D-Glucose 6-phosphate <=> D-Fructose 6-phosphate (R13199, EC 5.3.1.9). Catalysed by glucose-6-phosphate isomerase: Pgi (105185243).
Step 10: alpha-D-Glucose 6-phosphate <=> beta-D-Glucose 6-phosphate (R02739, EC 5.1.3.15, 5.3.1.9). Catalysed by glucose-6-phosphate 1-epimerase: 105189125; glucose-6-phosphate isomerase: Pgi.

[Glycolysis (Embden-Meyerhof pathway), glucose => pyruvate (module M00001, complete in this genome)]
Step 1: alpha-D-Glucose <=> alpha-D-Glucose 6-phosphate. ATP + alpha-D-Glucose <=> ADP + alpha-D-Glucose 6-phosphate (R01786, EC 2.7.1.1). Catalysed by hexokinase: 105189616, Hex-A (105189946). Alternatively: alpha-D-Glucose + ADP <=> alpha-D-Glucose 6-phosphate + AMP (R09085, EC 2.7.1.147). Catalysed by ADP-dependent glucokinase: 105183903.
Step 2: alpha-D-Glucose 6-phosphate <=> D-Fructose 6-phosphate. Reaction R13199 (Pgi), as in step 9 of module M00004.
Step 3: D-Fructose 6-phosphate <=> D-Fructose 1,6-bisphosphate. ATP + D-Fructose 6-phosphate <=> ADP + D-Fructose 1,6-bisphosphate (R00756, EC 2.7.1.11). Catalysed by 6-phosphofructokinase 1: Pfk (105182502).
Step 4: D-Fructose 1,6-bisphosphate <=> Glycerone phosphate + D-Glyceraldehyde 3-phosphate (R01068, EC 4.1.2.13). Catalysed by fructose-bisphosphate aldolase, class I: Ald1 (105183114), 105183117.
Step 5: Glycerone phosphate <=> D-Glyceraldehyde 3-phosphate. D-Glyceraldehyde 3-phosphate <=> Glycerone phosphate (R01015, EC 5.3.1.1). Catalysed by triosephosphate isomerase (TIM): Tpi (105187557).
Step 6: D-Glyceraldehyde 3-phosphate <=> 3-Phospho-D-glyceroyl phosphate. D-Glyceraldehyde 3-phosphate + Orthophosphate + NAD+ <=> 3-Phospho-D-glyceroyl phosphate + NADH + H+ (R01061, EC 1.2.1.12). Catalysed by glyceraldehyde 3-phosphate dehydrogenase (phosphorylating): 105187751.
Step 7: 3-Phospho-D-glyceroyl phosphate <=> 3-Phospho-D-glycerate. ATP + 3-Phospho-D-glycerate <=> ADP + 3-Phospho-D-glyceroyl phosphate (R01512, EC 2.7.2.3). Catalysed by phosphoglycerate kinase: Pgk (105182652).
Step 8: 3-Phospho-D-glycerate <=> 2-Phospho-D-glycerate. 2-Phospho-D-glycerate <=> 3-Phospho-D-glycerate (R01518, EC 5.4.2.11). Catalysed by 2,3-bisphosphoglycerate-dependent phosphoglycerate mutase: Pglym78 (105184831).
Step 9: 2-Phospho-D-glycerate <=> Phosphoenolpyruvate. 2-Phospho-D-glycerate <=> Phosphoenolpyruvate + H2O (R00658, EC 4.2.1.11). Catalysed by enolase 1/2/3: 105184340, Eno (105192658).
Step 10: Phosphoenolpyruvate <=> Pyruvate. ATP + Pyruvate <=> ADP + Phosphoenolpyruvate (R00200, EC 2.7.1.40). Catalysed by pyruvate kinase: 105182307.

[De novo purine biosynthesis, PRPP + glutamine => IMP (module M00048, complete in this genome)]
Step 1: 5-Phospho-alpha-D-ribose 1-diphosphate + L-Glutamine <=> 5-Phosphoribosylamine. 5-Phosphoribosylamine + Diphosphate + L-Glutamate <=> L-Glutamine + 5-Phospho-alpha-D-ribose 1-diphosphate + H2O (R01072, EC 2.4.2.14). Catalysed by amidophosphoribosyltransferase: 105184395.
Step 2: 5-Phosphoribosylamine <=> 5'-Phosphoribosylglycinamide. ATP + 5-Phosphoribosylamine + Glycine <=> ADP + Orthophosphate + 5'-Phosphoribosylglycinamide (R04144, EC 6.3.4.13). Catalysed by phosphoribosylamine--glycine ligase / phosphoribosylglycinamide formyltransferase / phosphoribosylformylglycinamidine cyclo-ligase: Gart (105181536).
Step 3: 5'-Phosphoribosylglycinamide <=> 5'-Phosphoribosyl-N-formylglycinamide. 10-Formyltetrahydrofolate + 5'-Phosphoribosylglycinamide <=> Tetrahydrofolate + 5'-Phosphoribosyl-N-formylglycinamide (R04325, EC 2.1.2.2). Catalysed by phosphoribosylamine--glycine ligase / phosphoribosylglycinamide formyltransferase / phosphoribosylformylglycinamidine cyclo-ligase: Gart.
Step 4: 5'-Phosphoribosyl-N-formylglycinamide <=> 2-(Formamido)-N1-(5'-phosphoribosyl)acetamidine. ATP + 5'-Phosphoribosyl-N-formylglycinamide + L-Glutamine + H2O <=> ADP + Orthophosphate + 2-(Formamido)-N1-(5'-phosphoribosyl)acetamidine + L-Glutamate (R04463, EC 6.3.5.3). Catalysed by phosphoribosylformylglycinamidine synthase: Pfas (105185873).
Step 5: 2-(Formamido)-N1-(5'-phosphoribosyl)acetamidine <=> Aminoimidazole ribotide. ATP + 2-(Formamido)-N1-(5'-phosphoribosyl)acetamidine <=> ADP + Orthophosphate + Aminoimidazole ribotide (R04208, EC 6.3.3.1). Catalysed by phosphoribosylamine--glycine ligase / phosphoribosylglycinamide formyltransferase / phosphoribosylformylglycinamidine cyclo-ligase: Gart.
Step 6: Aminoimidazole ribotide <=> 5-Carboxyamino-1-(5-phospho-D-ribosyl)imidazole. Reaction R07404. No gene is listed for this step.
Step 7: 5-Carboxyamino-1-(5-phospho-D-ribosyl)imidazole <=> 1-(5-Phospho-D-ribosyl)-5-amino-4-imidazolecarboxylate. Reaction R07405. No gene is listed for this step.
  Alternative to steps 6-7: Aminoimidazole ribotide <=> 1-(5-Phospho-D-ribosyl)-5-amino-4-imidazolecarboxylate. 1-(5-Phospho-D-ribosyl)-5-amino-4-imidazolecarboxylate <=> Aminoimidazole ribotide + CO2 (R04209, EC 4.1.1.21). Catalysed by phosphoribosylaminoimidazole carboxylase / phosphoribosylaminoimidazole-succinocarboxamide synthase: Paics (105184394).
Step 8: 1-(5-Phospho-D-ribosyl)-5-amino-4-imidazolecarboxylate <=> 1-(5'-Phosphoribosyl)-5-amino-4-(N-succinocarboxamide)-imidazole. ATP + 1-(5-Phospho-D-ribosyl)-5-amino-4-imidazolecarboxylate + L-Aspartate <=> ADP + Orthophosphate + 1-(5'-Phosphoribosyl)-5-amino-4-(N-succinocarboxamide)-imidazole (R04591, EC 6.3.2.6). Catalysed by phosphoribosylaminoimidazole carboxylase / phosphoribosylaminoimidazole-succinocarboxamide synthase: Paics.
Step 9: 1-(5'-Phosphoribosyl)-5-amino-4-(N-succinocarboxamide)-imidazole <=> 1-(5'-Phosphoribosyl)-5-amino-4-imidazolecarboxamide. 1-(5'-Phosphoribosyl)-5-amino-4-(N-succinocarboxamide)-imidazole <=> Fumarate + 1-(5'-Phosphoribosyl)-5-amino-4-imidazolecarboxamide (R04559, EC 4.3.2.2). Catalysed by adenylosuccinate lyase: Adsl (105182160).
Step 10: 1-(5'-Phosphoribosyl)-5-amino-4-imidazolecarboxamide <=> 1-(5'-Phosphoribosyl)-5-formamido-4-imidazolecarboxamide. 10-Formyltetrahydrofolate + 1-(5'-Phosphoribosyl)-5-amino-4-imidazolecarboxamide <=> Tetrahydrofolate + 1-(5'-Phosphoribosyl)-5-formamido-4-imidazolecarboxamide (R04560, EC 2.1.2.3). Catalysed by phosphoribosylaminoimidazolecarboxamide formyltransferase / IMP cyclohydrolase: 105185329.
Step 11: 1-(5'-Phosphoribosyl)-5-formamido-4-imidazolecarboxamide <=> IMP. IMP + H2O <=> 1-(5'-Phosphoribosyl)-5-formamido-4-imidazolecarboxamide (R01127, EC 3.5.4.10). Catalysed by phosphoribosylaminoimidazolecarboxamide formyltransferase / IMP cyclohydrolase: 105185329.

[Leucine degradation, leucine => acetoacetate + acetyl-CoA (module M00036, complete in this genome)]
Step 1: L-Leucine <=> 4-Methyl-2-oxopentanoate. L-Leucine + 2-Oxoglutarate <=> 4-Methyl-2-oxopentanoate + L-Glutamate (R01090, EC 2.6.1.42). Catalysed by branched-chain amino acid aminotransferase: Bcat (105183034).
Step 2: 4-Methyl-2-oxopentanoate + Enzyme N6-(lipoyl)lysine => [Dihydrolipoyllysine-residue (2-methylpropanoyl)transferase] S-(3-methylbutanoyl)dihydrolipoyllysine. 4-Methyl-2-oxopentanoate + Thiamin diphosphate <=> 3-Methyl-1-hydroxybutyl-ThPP + CO2 (R07601, EC 1.2.4.4). Catalysed by 2-oxoisovalerate dehydrogenase E1 component subunit alpha: BckdhA (105184189); 2-oxoisovalerate dehydrogenase E1 component subunit beta: BckdhB (105192268). Then: 3-Methyl-1-hydroxybutyl-ThPP + Enzyme N6-(lipoyl)lysine <=> [Dihydrolipoyllysine-residue (2-methylpropanoyl)transferase] S-(3-methylbutanoyl)dihydrolipoyllysine + Thiamin diphosphate (R07602, EC 1.2.4.4). Catalysed by 2-oxoisovalerate dehydrogenase E1 component subunit alpha: BckdhA; 2-oxoisovalerate dehydrogenase E1 component subunit beta: BckdhB.
Step 3: [Dihydrolipoyllysine-residue (2-methylpropanoyl)transferase] S-(3-methylbutanoyl)dihydrolipoyllysine <=> 3-Methylbutanoyl-CoA + Enzyme N6-(dihydrolipoyl)lysine. 3-Methylbutanoyl-CoA + Enzyme N6-(dihydrolipoyl)lysine <=> CoA + [Dihydrolipoyllysine-residue (2-methylpropanoyl)transferase] S-(3-methylbutanoyl)dihydrolipoyllysine (R04097, EC 2.3.1.168). Catalysed by 2-oxoisovalerate dehydrogenase E2 component (dihydrolipoyl transacylase): Dbct (105183559).
Step 4: Enzyme N6-(dihydrolipoyl)lysine <=> Enzyme N6-(lipoyl)lysine. Reaction R07618 (105181675), as in step 6 of module M00009.
Step 5: From the product of step 3: 3-Methylbutanoyl-CoA <=> 3-Methylcrotonyl-CoA. 3-Methylbutanoyl-CoA + FAD <=> 3-Methylcrotonyl-CoA + FADH2 (R04095, EC 1.3.8.4, 1.3.8.7). Catalysed by acyl-CoA dehydrogenase: Mcad; isovaleryl-CoA dehydrogenase: 105191716.
Step 6: 3-Methylcrotonyl-CoA <=> 3-Methylglutaconyl-CoA. ATP + 3-Methylcrotonyl-CoA + HCO3- <=> ADP + Orthophosphate + 3-Methylglutaconyl-CoA (R04138, EC 6.4.1.4). Catalysed by 3-methylcrotonyl-CoA carboxylase alpha subunit: Mccc1 (105181452); 3-methylcrotonyl-CoA carboxylase beta subunit: Mccc2 (105189595).
Step 7: 3-Methylglutaconyl-CoA <=> (S)-3-Hydroxy-3-methylglutaryl-CoA. (S)-3-Hydroxy-3-methylglutaryl-CoA <=> 3-Methylglutaconyl-CoA + H2O (R02085, EC 4.2.1.18). Catalysed by methylglutaconyl-CoA hydratase: 105188179.
Step 8: (S)-3-Hydroxy-3-methylglutaryl-CoA <=> Acetoacetate. (S)-3-Hydroxy-3-methylglutaryl-CoA <=> Acetyl-CoA + Acetoacetate (R01360, EC 4.1.3.4). Catalysed by hydroxymethylglutaryl-CoA lyase: Hmgcl (105187704).

[Gluconeogenesis, oxaloacetate => fructose-6P (module M00003, complete in this genome)]
Step 1: Oxaloacetate <=> Phosphoenolpyruvate. GTP + Oxaloacetate <=> GDP + Phosphoenolpyruvate + CO2 (R00431, EC 4.1.1.32). Catalysed by phosphoenolpyruvate carboxykinase (GTP): 105187611. Alternatively: ITP + Oxaloacetate <=> IDP + Phosphoenolpyruvate + CO2 (R00726, EC 4.1.1.32). Catalysed by phosphoenolpyruvate carboxykinase (GTP): 105187611.
Step 2: Phosphoenolpyruvate <=> 2-Phospho-D-glycerate. Reaction R00658 (105184340, Eno), as in step 9 of module M00001.
Step 3: 2-Phospho-D-glycerate <=> 3-Phospho-D-glycerate. Reaction R01518 (Pglym78), as in step 8 of module M00001.
Step 4: 3-Phospho-D-glycerate <=> 3-Phospho-D-glyceroyl phosphate. Reaction R01512 (Pgk), as in step 7 of module M00001.
Step 5: 3-Phospho-D-glyceroyl phosphate <=> D-Glyceraldehyde 3-phosphate. Reaction R01061 (105187751), as in step 6 of module M00001.
Step 6: D-Glyceraldehyde 3-phosphate <=> Glycerone phosphate. Reaction R01015 (Tpi), as in step 5 of module M00001.
Step 7: Glycerone phosphate + D-Glyceraldehyde 3-phosphate <=> D-Fructose 1,6-bisphosphate. Reaction R01068 (Ald1, 105183117), as in step 4 of module M00001.
Step 8: D-Fructose 1,6-bisphosphate <=> D-Fructose 6-phosphate. D-Fructose 1,6-bisphosphate + H2O <=> D-Fructose 6-phosphate + Orthophosphate (R00762, EC 3.1.3.11). Catalysed by fructose-1,6-bisphosphatase I: fbp (105192300).

[Adenine ribonucleotide degradation, AMP => Urate (module M00958, complete in this genome)]
Step 1: AMP <=> IMP. AMP + H2O <=> IMP + Ammonia (R00181, EC 3.5.4.6). Catalysed by AMP deaminase: AMPdeam (105180682).
Step 2: IMP <=> Inosine. IMP + H2O <=> Inosine + Orthophosphate (R01126, EC 3.1.3.5). Catalysed by 5'-nucleotidase: Nt5b (105189510); 5'-nucleotidase: 105185743.
Step 3: From the substrate of step 1: AMP <=> Adenosine. AMP + H2O <=> Adenosine + Orthophosphate (R00183, EC 3.1.3.5). Catalysed by 5'-nucleotidase: Nt5b; 5'-nucleotidase: 105185743.
Step 4: Adenosine <=> Inosine. Adenosine + H2O <=> Inosine + Ammonia (R01560, EC 3.5.4.4). Catalysed by adenosine deaminase CECR1: 105182271.
Step 5: Inosine <=> Hypoxanthine. Inosine + Orthophosphate <=> Hypoxanthine + alpha-D-Ribose 1-phosphate (R01863, EC 2.4.2.1). Catalysed by purine-nucleoside phosphorylase: 105183473.
Step 6: Hypoxanthine <=> Xanthine. Hypoxanthine + NAD+ + H2O <=> Xanthine + NADH + H+ (R01768, EC 1.17.1.4). Catalysed by xanthine dehydrogenase/oxidase: 105181992, 105181993, ry (105187386). Alternatively: Hypoxanthine + Oxygen + H2O <=> Xanthine + Hydrogen peroxide (R01769, EC 1.17.3.2). Catalysed by xanthine dehydrogenase/oxidase: 105181992, 105181993, ry.
Step 7: Xanthine <=> Urate. Xanthine + NAD+ + H2O <=> Urate + NADH + H+ (R02103, EC 1.17.1.4). Catalysed by xanthine dehydrogenase/oxidase: 105181992, 105181993, ry. Alternatively: Xanthine + H2O + Oxygen <=> Urate + Hydrogen peroxide (R02107, EC 1.17.3.2). Catalysed by xanthine dehydrogenase/oxidase: 105181992, 105181993, ry.

[Deoxyribonucleotide biosynthesis, ADP/GDP/CDP/UDP => dATP/dGTP/dCTP/dUTP (module M00053, complete in this genome)]
Step 1: ADP <=> dADP. dADP + Thioredoxin disulfide + H2O <=> Thioredoxin + ADP (R02017, EC 1.17.4.1). Catalysed by ribonucleoside-diphosphate reductase subunit M1: 105183976, 105189123; ribonucleoside-diphosphate reductase subunit M2: RnrS (105191222).
Step 2: dADP <=> dATP. ATP + dADP <=> ADP + dATP (R01137, EC 2.7.4.6). Catalysed by nucleoside-diphosphate kinase: nmdyn-D7 (105187279), awd (105190540), 105190759.
Step 3: New starting compound: GDP <=> dGDP. dGDP + Thioredoxin disulfide + H2O <=> GDP + Thioredoxin (R02019, EC 1.17.4.1). Catalysed by ribonucleoside-diphosphate reductase subunit M1: 105183976, 105189123; ribonucleoside-diphosphate reductase subunit M2: RnrS.
Step 4: dGDP <=> dGTP. ATP + dGDP <=> ADP + dGTP (R01857, EC 2.7.4.6). Catalysed by nucleoside-diphosphate kinase: nmdyn-D7, awd, 105190759.
Step 5: New starting compound: CDP <=> dCDP. dCDP + Thioredoxin disulfide + H2O <=> Thioredoxin + CDP (R02024, EC 1.17.4.1). Catalysed by ribonucleoside-diphosphate reductase subunit M1: 105183976, 105189123; ribonucleoside-diphosphate reductase subunit M2: RnrS.
Step 6: dCDP <=> dCTP. ATP + dCDP <=> ADP + dCTP (R02326, EC 2.7.4.6). Catalysed by nucleoside-diphosphate kinase: nmdyn-D7, awd, 105190759.
Step 7: New starting compound: UDP <=> dUDP. dUDP + Thioredoxin disulfide + H2O <=> Thioredoxin + UDP (R02018, EC 1.17.4.1). Catalysed by ribonucleoside-diphosphate reductase subunit M1: 105183976, 105189123; ribonucleoside-diphosphate reductase subunit M2: RnrS.
Step 8: dUDP <=> dUTP. ATP + dUDP <=> ADP + dUTP (R02331, EC 2.7.4.6). Catalysed by nucleoside-diphosphate kinase: nmdyn-D7, awd, 105190759.

[Glucuronate pathway (uronate pathway) (module M00014, complete in this genome)]
Step 1: UDP-glucose <=> UDP-glucuronate. UDP-glucose + H2O + 2 NAD+ <=> UDP-glucuronate + 2 NADH + 2 H+ (R00286, EC 1.1.1.22). Catalysed by UDPglucose 6-dehydrogenase: sgl (105191562).
Step 2: UDP-glucuronate <=> beta-D-Glucuronoside. UDP-glucuronate + ROH <=> UDP + beta-D-Glucuronoside (R01383, EC 2.4.1.17). Catalysed by glucuronosyltransferase: 105180583, 105180584, 105182587, 105183947, 105184687, 105185608, 105185712, 105185996, 105186001, 105186006, 105186051, 105186527, 105187575, 105188250, 105188457, 105189428, 105189623, 105192557, 112590505, 112590506.
Step 3: beta-D-Glucuronoside <=> D-Glucuronate. H2O + beta-D-Glucuronoside <=> D-Glucuronate + Alcohol (R01478, EC 3.2.1.31). Catalysed by beta-glucuronidase: 105182676.
Step 4: D-Glucuronate <=> L-Gulonate. L-Gulonate + NADP+ <=> D-Glucuronate + NADPH + H+ (R01481, EC 1.1.1.2). Catalysed by alcohol dehydrogenase (NADP+): 105187493.
Step 5: L-Gulonate <=> 3-Dehydro-L-gulonate. L-Gulonate + NAD+ <=> 3-Dehydro-L-gulonate + NADH + H+ (R02640, EC 1.1.1.45). Catalysed by L-gulonate 3-dehydrogenase: Had1 (105183285).
Step 6: 3-Dehydro-L-gulonate <=> L-Xylulose. Reaction R01905. No gene is listed for this step.
Step 7: L-Xylulose <=> Xylitol. Xylitol + NADP+ <=> L-Xylulose + NADPH + H+ (R01904, EC 1.1.1.10). Catalysed by L-xylulose reductase: 105188495.
Step 8: Xylitol <=> D-Xylulose. Xylitol + NAD+ <=> D-Xylulose + NADH + H+ (R01896, EC 1.1.1.14). Catalysed by L-iditol 2-dehydrogenase: 105184238.
Step 9: D-Xylulose <=> D-Xylulose 5-phosphate. ATP + D-Xylulose <=> ADP + D-Xylulose 5-phosphate (R01639, EC 2.7.1.17). Catalysed by xylulokinase: 105184635.

[beta-Oxidation, peroxisome, VLCFA (module M00861, complete in this genome)]
Step 1: (6Z,9Z,12Z,15Z,18Z,21Z)-Tetracosahexaenoyl-CoA => (2E,6Z,9Z,12Z,15Z,18Z,21Z)-Tetracosaheptaenoyl-CoA. (6Z,9Z,12Z,15Z,18Z,21Z)-Tetracosahexaenoyl-CoA + Oxygen <=> (2E,6Z,9Z,12Z,15Z,18Z,21Z)-Tetracosaheptaenoyl-CoA + Hydrogen peroxide (R07934, EC 1.3.3.6). Catalysed by acyl-CoA oxidase: 105186723, 105190672.
Step 2: (2E,6Z,9Z,12Z,15Z,18Z,21Z)-Tetracosaheptaenoyl-CoA => (3R,6Z,9Z,12Z,15Z,18Z,21Z)-3-Hydroxytetracosahexaenoyl-CoA. (3R,6Z,9Z,12Z,15Z,18Z,21Z)-3-Hydroxytetracosahexaenoyl-CoA <=> (2E,6Z,9Z,12Z,15Z,18Z,21Z)-Tetracosaheptaenoyl-CoA + H2O (R07935, EC 4.2.1.119). Catalysed by (3R)-3-hydroxyacyl-CoA dehydrogenase / 3a,7a,12a-trihydroxy-5b-cholest-24-enoyl-CoA hydratase / enoyl-CoA hydratase 2: Mfe2 (105188161).
Step 3: (3R,6Z,9Z,12Z,15Z,18Z,21Z)-3-Hydroxytetracosahexaenoyl-CoA => (6Z,9Z,12Z,15Z,18Z,21Z)-3-Oxotetracosahexaenoyl-CoA. (3R,6Z,9Z,12Z,15Z,18Z,21Z)-3-Hydroxytetracosahexaenoyl-CoA + NAD+ <=> (6Z,9Z,12Z,15Z,18Z,21Z)-3-Oxotetracosahexaenoyl-CoA + NADH + H+ (R07936, EC 1.1.1.-). Catalysed by (3R)-3-hydroxyacyl-CoA dehydrogenase / 3a,7a,12a-trihydroxy-5b-cholest-24-enoyl-CoA hydratase / enoyl-CoA hydratase 2: Mfe2.
Step 4: (6Z,9Z,12Z,15Z,18Z,21Z)-3-Oxotetracosahexaenoyl-CoA => (4Z,7Z,10Z,13Z,16Z,19Z)-Docosahexaenoyl-CoA. (4Z,7Z,10Z,13Z,16Z,19Z)-Docosahexaenoyl-CoA + Acetyl-CoA <=> CoA + (6Z,9Z,12Z,15Z,18Z,21Z)-3-Oxotetracosahexaenoyl-CoA (R07937, EC 2.3.1.176). Catalysed by sterol carrier protein 2: ScpX (105189995).
Step 5: New starting compound: (6Z,9Z,12Z,15Z,18Z)-Tetracosapentaenoyl-CoA => (2E,6Z,9Z,12Z,15Z,18Z)-Tetracosahexaenoyl-CoA. (6Z,9Z,12Z,15Z,18Z)-Tetracosapentaenoyl-CoA + Oxygen <=> (2E,6Z,9Z,12Z,15Z,18Z)-Tetracosahexaenoyl-CoA + Hydrogen peroxide (R07950, EC 1.3.3.6). Catalysed by acyl-CoA oxidase: 105186723, 105190672.
Step 6: (2E,6Z,9Z,12Z,15Z,18Z)-Tetracosahexaenoyl-CoA => (3R,6Z,9Z,12Z,15Z,18Z)-3-Hydroxytetracosapentaenoyl-CoA. (3R,6Z,9Z,12Z,15Z,18Z)-3-Hydroxytetracosapentaenoyl-CoA <=> (2E,6Z,9Z,12Z,15Z,18Z)-Tetracosahexaenoyl-CoA + H2O (R07951, EC 4.2.1.119). Catalysed by (3R)-3-hydroxyacyl-CoA dehydrogenase / 3a,7a,12a-trihydroxy-5b-cholest-24-enoyl-CoA hydratase / enoyl-CoA hydratase 2: Mfe2.
Step 7: (3R,6Z,9Z,12Z,15Z,18Z)-3-Hydroxytetracosapentaenoyl-CoA => (6Z,9Z,12Z,15Z,18Z)-3-Oxotetracosapentaenoyl-CoA. (3R,6Z,9Z,12Z,15Z,18Z)-3-Hydroxytetracosapentaenoyl-CoA + NAD+ <=> (6Z,9Z,12Z,15Z,18Z)-3-Oxotetracosapentaenoyl-CoA + NADH + H+ (R07952, EC 1.1.1.-). Catalysed by (3R)-3-hydroxyacyl-CoA dehydrogenase / 3a,7a,12a-trihydroxy-5b-cholest-24-enoyl-CoA hydratase / enoyl-CoA hydratase 2: Mfe2.
Step 8: (6Z,9Z,12Z,15Z,18Z)-3-Oxotetracosapentaenoyl-CoA => (4Z,7Z,10Z,13Z,16Z)-Docosapentaenoyl-CoA. (4Z,7Z,10Z,13Z,16Z)-Docosapentaenoyl-CoA + Acetyl-CoA <=> CoA + (6Z,9Z,12Z,15Z,18Z)-3-Oxotetracosapentaenoyl-CoA (R07953, EC 2.3.1.176). Catalysed by sterol carrier protein 2: ScpX.

[Malonate semialdehyde pathway, propanoyl-CoA => acetyl-CoA (module M00013, complete in this genome)]
Step 1: Propanoyl-CoA <=> Propenoyl-CoA. Electron-transferring flavoprotein + Propanoyl-CoA <=> Reduced electron-transferring flavoprotein + Propenoyl-CoA (R04432, EC 1.3.8.1). Catalysed by butyryl-CoA dehydrogenase: Arc42. Alternatively: Propanoyl-CoA + Oxygen <=> Propenoyl-CoA + Hydrogen peroxide (R12356, EC 1.3.3.6). Catalysed by acyl-CoA oxidase: 105186723, 105190672.
Step 2: Propenoyl-CoA <=> 3-Hydroxypropionyl-CoA. 3-Hydroxypropionyl-CoA <=> Propenoyl-CoA + H2O (R03045, EC 4.2.1.17, 4.2.1.-). Catalysed by enoyl-CoA hydratase: Echs1; enoyl-CoA hydratase / long-chain 3-hydroxyacyl-CoA dehydrogenase: Mtpalpha; multifunctional beta-oxidation protein: 105191596, 105191605.
Step 3: 3-Hydroxypropionyl-CoA <=> 3-Hydroxypropanoate. 3-Hydroxypropanoate + CoA <=> 3-Hydroxypropionyl-CoA + H2O (R03158, EC 3.1.2.4). Catalysed by 3-hydroxyisobutyryl-CoA hydrolase: Hibch (105181374).
Step 4: 3-Hydroxypropanoate <=> 3-Oxopropanoate. 3-Hydroxypropanoate + NAD+ <=> 3-Oxopropanoate + NADH + H+ (R01608, EC 1.1.1.59). Catalysed by 3-hydroxyisobutyrate/3-hydroxypropionate dehydrogenase: 105183984.
Step 5: 3-Oxopropanoate <=> Acetyl-CoA. 3-Oxopropanoate + CoA + NAD+ <=> Acetyl-CoA + CO2 + NADH + H+ (R00705, EC 1.2.1.18, 1.2.1.27). Catalysed by malonate-semialdehyde dehydrogenase (acetylating) / methylmalonate-semialdehyde dehydrogenase: 105187037. Alternatively: 3-Oxopropanoate + CoA + NADP+ <=> Acetyl-CoA + CO2 + NADPH + H+ (R00706, EC 1.2.1.18). Catalysed by malonate-semialdehyde dehydrogenase (acetylating) / methylmalonate-semialdehyde dehydrogenase: 105187037.

[Juvenile hormone biosynthesis, insects, farnesyl-PP => juvenile hormone III (module M01047, complete in this genome)]
Step 1: trans,trans-Farnesyl diphosphate <=> (2E,6E)-Farnesol. trans,trans-Farnesyl diphosphate + 2 H2O <=> (2E,6E)-Farnesol + 2 Orthophosphate (R08144, EC 3.1.3.-). Catalysed by farnesyl diphosphate phosphatase: 105180516.
Step 2: (2E,6E)-Farnesol <=> 2-trans,6-trans-Farnesal. (2E,6E)-Farnesol + NADP+ <=> 2-trans,6-trans-Farnesal + NADPH + H+ (R03264, EC 1.1.1.216). Catalysed by NADP+-dependent farnesol dehydrogenase: 105183110, 105184798, 105184803, 105187876.
Step 3: 2-trans,6-trans-Farnesal <=> Farnesoic acid. 2-trans,6-trans-Farnesal + NAD+ + H2O <=> Farnesoic acid + NADH + H+ (R08146, EC 1.2.1.3). Catalysed by aldehyde dehydrogenase (NAD+): 105188920, 109504312.
Step 4: Farnesoic acid <=> Methyl farnesoate. Farnesoic acid + S-Adenosyl-L-methionine <=> Methyl farnesoate + S-Adenosyl-L-homocysteine (R08147, EC 2.1.1.325). Catalysed by juvenile hormone-III synthase: 105181393, 105181715, 105182982, jhamt (105184533), 105189347, 105191672, 112588406, 112589220, 112589239, 112590297.
Step 5: Methyl farnesoate <=> Juvenile hormone III. Methyl farnesoate + [Reduced NADPH---hemoprotein reductase] + Oxygen <=> Juvenile hormone III + [Oxidized NADPH---hemoprotein reductase] + H2O (R08148, EC 1.14.14.127). Catalysed by methyl farnesoate epoxidase / farnesoate epoxidase: 105182362, 105187618.
Step 6: From the product of step 3: Farnesoic acid <=> Juvenile hormone III acid. Farnesoic acid + [Reduced NADPH---hemoprotein reductase] + Oxygen <=> Juvenile hormone III acid + [Oxidized NADPH---hemoprotein reductase] + H2O (R10925, EC 1.14.14.128). Catalysed by methyl farnesoate epoxidase / farnesoate epoxidase: 105182362, 105187618.
Step 7: Juvenile hormone III acid <=> Juvenile hormone III. Juvenile hormone III acid + S-Adenosyl-L-methionine <=> Juvenile hormone III + S-Adenosyl-L-homocysteine (R08151, EC 2.1.1.325). Catalysed by juvenile hormone-III synthase: 105181393, 105181715, 105182982, jhamt, 105189347, 105191672, 112588406, 112589220, 112589239, 112590297.

[Pyrimidine degradation, uracil => beta-alanine, thymine => 3-aminoisobutanoate (module M00046, complete in this genome)]
Step 1: Uracil <=> 5,6-Dihydrouracil. 5,6-Dihydrouracil + NADP+ <=> Uracil + NADPH + H+ (R00978, EC 1.3.1.2). Catalysed by dihydropyrimidine dehydrogenase (NADP+): su(r) (105186354).
Step 2: 5,6-Dihydrouracil <=> 3-Ureidopropionate. 5,6-Dihydrouracil + H2O <=> 3-Ureidopropionate (R02269, EC 3.5.2.2). Catalysed by dihydropyrimidinase: CRMP (105181160).
Step 3: 3-Ureidopropionate <=> beta-Alanine. 3-Ureidopropionate + H2O <=> beta-Alanine + CO2 + Ammonia (R00905, EC 3.5.1.6). Catalysed by beta-ureidopropionase: pyd3 (105191399).
Step 4: New starting compound: Thymine <=> (R)-5,6-Dihydrothymine. (R)-5,6-Dihydrothymine + NADP+ <=> Thymine + NADPH + H+ (R01415, EC 1.3.1.2). Catalysed by dihydropyrimidine dehydrogenase (NADP+): su(r).
Step 5: (R)-5,6-Dihydrothymine <=> (R)-3-Ureidoisobutyrate. (R)-5,6-Dihydrothymine + H2O <=> (R)-3-Ureidoisobutyrate (R03055, EC 3.5.2.2). Catalysed by dihydropyrimidinase: CRMP.
Step 6: (R)-3-Ureidoisobutyrate <=> (R)-3-Amino-2-methylpropanoate. (R)-3-Ureidoisobutyrate + H2O <=> (R)-3-Amino-2-methylpropanoate + CO2 + Ammonia (R04666, EC 3.5.1.6). Catalysed by beta-ureidopropionase: pyd3.

[Tetrahydrobiopterin biosynthesis, GTP => BH4 (module M00842, complete in this genome)]
Step 1: GTP <=> Formamidopyrimidine nucleoside triphosphate. GTP + H2O <=> Formamidopyrimidine nucleoside triphosphate (R00428, EC 3.5.4.16). Catalysed by GTP cyclohydrolase IA: 105181019.
Step 2: Formamidopyrimidine nucleoside triphosphate <=> 2,5-Diaminopyrimidine nucleoside triphosphate. Formamidopyrimidine nucleoside triphosphate + H2O <=> 2,5-Diaminopyrimidine nucleoside triphosphate + Formate (R05046, EC 3.5.4.16). Catalysed by GTP cyclohydrolase IA: 105181019.
Step 3: 2,5-Diaminopyrimidine nucleoside triphosphate <=> 2,5-Diamino-6-(5'-triphosphoryl-3',4'-trihydroxy-2'-oxopentyl)-amino-4-oxopyrimidine (R05048, EC 3.5.4.16). Catalysed by GTP cyclohydrolase IA: 105181019.
Step 4: 2,5-Diamino-6-(5'-triphosphoryl-3',4'-trihydroxy-2'-oxopentyl)-amino-4-oxopyrimidine <=> 7,8-Dihydroneopterin 3'-triphosphate. 7,8-Dihydroneopterin 3'-triphosphate + H2O <=> 2,5-Diamino-6-(5'-triphosphoryl-3',4'-trihydroxy-2'-oxopentyl)-amino-4-oxopyrimidine (R04639, EC 3.5.4.16). Catalysed by GTP cyclohydrolase IA: 105181019.
Step 5: 7,8-Dihydroneopterin 3'-triphosphate <=> 6-Pyruvoyltetrahydropterin. 7,8-Dihydroneopterin 3'-triphosphate <=> 6-Pyruvoyltetrahydropterin + Triphosphate (R04286, EC 4.2.3.12). Catalysed by 6-pyruvoyltetrahydropterin/6-carboxytetrahydropterin synthase: purple (105183967).
Step 6: 6-Pyruvoyltetrahydropterin <=> Tetrahydrobiopterin. Tetrahydrobiopterin + 2 NADP+ <=> 6-Pyruvoyltetrahydropterin + 2 NADPH + 2 H+ (R08208, EC 1.1.1.153). Catalysed by sepiapterin reductase: Sptr (105187203), 105190960.

[Pyrimidine deoxyribonucleotide biosynthesis, UDP => dTTP (module M00938, complete in this genome)]
Step 1: UDP <=> dUDP. Reaction R02018 (105183976, 105189123, RnrS), as in step 7 of module M00053.
Step 2: dUDP <=> dUTP. Reaction R02331 (nmdyn-D7, awd, 105190759), as in step 8 of module M00053.
Step 3: dUTP <=> dUMP. dUTP + H2O <=> dUMP + Diphosphate (R02100, EC 3.6.1.23). Catalysed by dUTP diphosphatase: 105187041.
Step 4: dUMP <=> dTMP. dUMP + 5,10-Methylenetetrahydrofolate <=> Dihydrofolate + dTMP (R02101, EC 2.1.1.45). Catalysed by thymidylate synthase: Ts (105189733).
Step 5: dTMP <=> dTDP. ATP + dTMP <=> ADP + dTDP (R02094, EC 2.7.4.9). Catalysed by dTMP kinase: 105185441.
Step 6: dTDP <=> dTTP. ATP + dTDP <=> ADP + dTTP (R02093, EC 2.7.4.6). Catalysed by nucleoside-diphosphate kinase: nmdyn-D7, awd, 105190759.

[Guanine ribonucleotide biosynthesis, IMP => GDP,GTP (module M00050, complete in this genome)]
Step 1: IMP <=> Xanthosine 5'-phosphate. IMP + NAD+ + H2O <=> Xanthosine 5'-phosphate + NADH + H+ (R01130, EC 1.1.1.205). Catalysed by IMP dehydrogenase: ras (105182883).
Step 2: Xanthosine 5'-phosphate <=> GMP. ATP + Xanthosine 5'-phosphate + Ammonia <=> AMP + Diphosphate + GMP (R01230, EC 6.3.5.2). Catalysed by GMP synthase (glutamine-hydrolysing): bur (105190639). Alternatively: ATP + Xanthosine 5'-phosphate + L-Glutamine + H2O <=> AMP + Diphosphate + GMP + L-Glutamate (R01231, EC 6.3.5.2). Catalysed by GMP synthase (glutamine-hydrolysing): bur.
Step 3: GMP <=> GDP. ATP + GMP <=> ADP + GDP (R00332, EC 2.7.4.8). Catalysed by guanylate kinase: 105182885.
Step 4: GDP <=> GTP. ATP + GDP <=> ADP + GTP (R00330, EC 2.7.4.6). Catalysed by nucleoside-diphosphate kinase: nmdyn-D7, awd, 105190759.

[Pyrimidine ribonucleotide biosynthesis, UMP => UDP/UTP,CDP/CTP (module M00052, complete in this genome)]
Step 1: UMP <=> UDP. ATP + UMP <=> ADP + UDP (R00158, EC 2.7.4.14). Catalysed by UMP-CMP kinase: Dak1 (105191229).
Step 2: UDP <=> UTP. ATP + UDP <=> ADP + UTP (R00156, EC 2.7.4.6). Catalysed by nucleoside-diphosphate kinase: nmdyn-D7, awd, 105190759.
Step 3: UTP <=> CTP. ATP + UTP + Ammonia <=> ADP + Orthophosphate + CTP (R00571, EC 6.3.4.2). Catalysed by CTP synthase: Ctps (105180653). Alternatively: ATP + UTP + L-Glutamine + H2O <=> ADP + Orthophosphate + CTP + L-Glutamate (R00573, EC 6.3.4.2). Catalysed by CTP synthase: Ctps.
Step 4: CTP <=> CDP. ATP + CDP <=> ADP + CTP (R00570, EC 2.7.4.6). Catalysed by nucleoside-diphosphate kinase: nmdyn-D7, awd, 105190759.

[C1-unit interconversion, eukaryotes (module M00141, complete in this genome)]
Step 1: Tetrahydrofolate <=> 5,10-Methylenetetrahydrofolate. 5,10-Methylenetetrahydrofolate + Glycine + H2O <=> Tetrahydrofolate + L-Serine (R00945, EC 2.1.2.1). Catalysed by glycine hydroxymethyltransferase: Shmt (105183280).
Step 2: 5,10-Methylenetetrahydrofolate <=> 5,10-Methenyltetrahydrofolate. 5,10-Methylenetetrahydrofolate + NADP+ <=> 5,10-Methenyltetrahydrofolate + NADPH (R01220, EC 1.5.1.5). Catalysed by methylenetetrahydrofolate dehydrogenase (NADP+) / methenyltetrahydrofolate cyclohydrolase / formyltetrahydrofolate synthetase: pug (105192491). Alternatively: 5,10-Methylenetetrahydrofolate + NAD+ <=> 5,10-Methenyltetrahydrofolate + NADH (R01218, EC 1.5.1.15). Catalysed by methylenetetrahydrofolate dehydrogenase(NAD+) / 5,10-methenyltetrahydrofolate cyclohydrolase: 105186219.
Step 3: 5,10-Methenyltetrahydrofolate <=> 10-Formyltetrahydrofolate. 5,10-Methenyltetrahydrofolate + H2O <=> 10-Formyltetrahydrofolate + H+ (R01655, EC 3.5.4.9). Catalysed by methylenetetrahydrofolate dehydrogenase (NADP+) / methenyltetrahydrofolate cyclohydrolase / formyltetrahydrofolate synthetase: pug; methylenetetrahydrofolate dehydrogenase(NAD+) / 5,10-methenyltetrahydrofolate cyclohydrolase: 105186219.
Step 4: 10-Formyltetrahydrofolate <=> Tetrahydrofolate. Tetrahydrofolate + Formate + ATP <=> ADP + Orthophosphate + 10-Formyltetrahydrofolate (R00943, EC 6.3.4.3). Catalysed by methylenetetrahydrofolate dehydrogenase (NADP+) / methenyltetrahydrofolate cyclohydrolase / formyltetrahydrofolate synthetase: pug.

[Tyrosine degradation, tyrosine => homogentisate (module M00044, complete in this genome)]
Step 1: L-Tyrosine <=> 3-(4-Hydroxyphenyl)pyruvate. L-Tyrosine + 2-Oxoglutarate <=> 3-(4-Hydroxyphenyl)pyruvate + L-Glutamate (R00734, EC 2.6.1.1, 2.6.1.5). Catalysed by tyrosine aminotransferase: Tat (105186474); aspartate aminotransferase, cytoplasmic: Got1 (105184626); aspartate aminotransferase, mitochondrial: Got2 (105191173).
Step 2: 3-(4-Hydroxyphenyl)pyruvate <=> Homogentisate. 3-(4-Hydroxyphenyl)pyruvate + Oxygen <=> Homogentisate + CO2 (R02521, EC 1.13.11.27). Catalysed by 4-hydroxyphenylpyruvate dioxygenase: Hpd (105183352).
Step 3: Homogentisate <=> 4-Maleylacetoacetate. Homogentisate + Oxygen <=> 4-Maleylacetoacetate (R02519, EC 1.13.11.5). Catalysed by homogentisate 1,2-dioxygenase: hgo (105181229).
Step 4: 4-Maleylacetoacetate <=> 4-Fumarylacetoacetate (R03181, EC 5.2.1.2). Catalysed by maleylacetoacetate isomerase: 105190998.
